Shewanella_oneidensis_MR-1_SEED_model (yw595/SEED): Glycine, serine and threonine metabolism
Organism: Shewanella oneidensis
18 reactions and 18 genes.
The model file names no subsystems; reactions are grouped by the subsystem or pathway that their identifiers have in BiGG, VMH, KEGG or MetaCyc, so a group may be only a fragment of its pathway.

reaction | equation | compartment | EC | gene rule | PMID
rxn00337_2: ATP:L-aspartate 4-phosphotransferase | ATP + L-Aspartate + H+ <-> ADP + 4-Phospho-L-aspartate | cytosol | 2.7.2.4 | peg.3082orpeg.3639orpeg.3582orpeg.3093 | -
rxn01643_2: L-Aspartate-4-semialdehyde:NADP+ oxidoreductase (phosphorylating) | NADP + Phosphate + L-Aspartate4-semialdehyde <-> NADPH + 4-Phospho-L-aspartate | cytosol | 1.2.1.11 | peg.2763 | -
rxn01011_2: D-Glycerate:NADP+ 2-oxidoreductase | NAD + Glycerate <-> NADH + H+ + Hydroxypyruvate | cytosol | 1.1.1.26 | peg.3270 | -
rxn01302_2: L-Homoserine:NADP+ oxidoreductase | NADP + L-Homoserine <-> NADPH + H+ + L-Aspartate4-semialdehyde | cytosol | 1.1.1.3 | peg.3639orpeg.3082 | -
rxn01300_2: ATP:L-homoserine O-phosphotransferase | ATP + L-Homoserine -> ADP + O-Phospho-L-homoserine | cytosol | 2.7.1.39 | peg.3081 | -
rxn01069_2: O-Phospho-L-homoserine phospho-lyase (adding water) | H2O + O-Phospho-L-homoserine -> Phosphate + H+ + L-Threonine | cytosol | 4.2.99.2 | peg.3080 | -
rxn00541_2: L-Threonine acetaldehyde-lyase | L-Threonine <-> Glycine + Acetaldehyde | cytosol | 4.1.2.5 | peg.3134orpeg.3012 | -
rxn00692_2: 5,10-Methylenetetrahydrofolate:glycine hydroxymethyltransferase | H2O + Glycine + 5-10-Methylenetetrahydrofolate <-> L-Serine + Tetrahydrofolate | cytosol | 2.1.2.1 | peg.3134 | -
rxn06044_2: CDPdiacylglycerol:L-serine 3-O-phosphatidyltransferase | L-Serine + CDP-diacylglycerol <-> CMP + H+ + ps_BS | cytosol | 2.7.8.8 | peg.2129orpeg.3224 | -
rxn00165_2: L-serine ammonia-lyase | L-Serine -> NH3 + Pyruvate | cytosol | 4.3.1.15 | peg.2005 | -
rxn00422_2: L-Serine:pyruvate aminotransferase | Pyruvate + L-Serine -> L-Alanine + Hydroxypyruvate | cytosol | 2.6.1.51 | peg.3895 | -
rxn00274_2: Succinyl-CoA:glycine C-succinyl-transferase(decarboxylating) | Acetyl-CoA + Glycine <-> CoA + L-2-Amino-acetoacetate | cytosol | 2.3.1.37 | peg.4189 | -
rxn01068_2: L-Threonine:NAD+ oxidoreductase | NAD + L-Threonine -> NADH + H+ + L-2-Amino-acetoacetate | cytosol | 1.1.1.103 | peg.4188 | -
rxn00737_2: L-threonine ammonia-lyase | L-Threonine -> NH3 + 2-Oxobutyrate | cytosol | 4.3.1.19 | peg.2005orpeg.3896 | -
rxn01101_2: 3-Phospho-D-glycerate:NAD+ 2-oxidoreductase | NAD + 3-Phosphoglycerate -> NADH + H+ + 3-Phosphonooxypyruvate | cytosol | 1.1.1.95 | peg.781 | -
rxn02914_2: 3-Phosphoserine:2-oxoglutarate aminotransferase | L-Glutamate + 3-Phosphonooxypyruvate -> 2-Oxoglutarate + phosphoserine | cytosol | 2.6.1.52 | peg.2148 | -
rxn00420_2: L-O-Phosphoserine phosphohydrolase | H2O + phosphoserine -> Phosphate + L-Serine + H+ | cytosol | 3.1.3.3 | peg.1100 | -
rxn04142_2: L-Allothreonine acetaldehyde-lyase | L-Allothreonine -> Glycine + Acetaldehyde | cytosol | 4.1.2.5 | peg.3012 | -